modelKMX_Amylase (edkerk/pcSecYeastSpecies): Transport (part 79 of 102)
Organism: an organism or community that the file does not name
21476 reactions and 269 genes.
The model file names no subsystems; reactions are grouped by the subsystem or pathway that their identifiers have in BiGG, VMH, KEGG or MetaCyc, so a group may be only a fragment of its pathway.

- H+ [extracellular] + L-arginine [extracellular] => H+ [cytoplasm] + L-arginine [cytoplasm]. symport: H+, L-arginine [e]=>[c], encoded by KLMA_10107.
- L-arginine [cytoplasm] + H+ [extracellular] => H+ [cytoplasm] + L-arginine [extracellular]. antiport: H+ vs L-arginine [e]<=>[c], encoded by KLMA_60041.
- H+ [extracellular] + L-arginine [extracellular] => H+ [cytoplasm] + L-arginine [cytoplasm]. symport: H+, L-arginine [e]=>[c], encoded by KLMA_30073.
- L-arginine [cytoplasm] + H+ [extracellular] => H+ [cytoplasm] + L-arginine [extracellular]. antiport: H+ vs L-arginine [e]<=>[c], encoded by KLMA_20366.
- H+ [extracellular] + L-arginine [extracellular] => H+ [cytoplasm] + L-arginine [cytoplasm]. symport: H+, L-arginine [e]=>[c], encoded by KLMA_80416.
- L-arginine [cytoplasm] + H+ [extracellular] => H+ [cytoplasm] + L-arginine [extracellular]. antiport: H+ vs L-arginine [e]<=>[c], encoded by KLMA_30073.
- H+ [extracellular] + L-arginine [extracellular] => H+ [cytoplasm] + L-arginine [cytoplasm]. symport: H+, L-arginine [e]=>[c], encoded by KLMA_30017.
- L-arginine [cytoplasm] + H+ [extracellular] => H+ [cytoplasm] + L-arginine [extracellular]. antiport: H+ vs L-arginine [e]<=>[c], encoded by KLMA_80416.
- H+ [extracellular] + L-arginine [extracellular] => H+ [cytoplasm] + L-arginine [cytoplasm]. symport: H+, L-arginine [e]=>[c], encoded by KLMA_70214.
- L-arginine [cytoplasm] + H+ [extracellular] => H+ [cytoplasm] + L-arginine [extracellular]. antiport: H+ vs L-arginine [e]<=>[c], encoded by KLMA_30093.
- H+ [extracellular] + L-arginine [extracellular] => H+ [cytoplasm] + L-arginine [cytoplasm]. symport: H+, L-arginine [e]=>[c], encoded by KLMA_60221.
- L-arginine [cytoplasm] + H+ [extracellular] => H+ [cytoplasm] + L-arginine [extracellular]. antiport: H+ vs L-arginine [e]<=>[c], encoded by KLMA_20795.
- H+ [extracellular] + L-arginine [extracellular] => H+ [cytoplasm] + L-arginine [cytoplasm]. symport: H+, L-arginine [e]=>[c], encoded by KLMA_50232.
- L-arginine [cytoplasm] + H+ [extracellular] => H+ [cytoplasm] + L-arginine [extracellular]. antiport: H+ vs L-arginine [e]<=>[c], encoded by KLMA_20485.
- H+ [extracellular] + L-arginine [extracellular] => H+ [cytoplasm] + L-arginine [cytoplasm]. symport: H+, L-arginine [e]=>[c], encoded by KLMA_30352.
- L-arginine [cytoplasm] + H+ [extracellular] => H+ [cytoplasm] + L-arginine [extracellular]. antiport: H+ vs L-arginine [e]<=>[c], encoded by KLMA_20592.
- H+ [extracellular] + L-arginine [extracellular] => H+ [cytoplasm] + L-arginine [cytoplasm]. symport: H+, L-arginine [e]=>[c], encoded by KLMA_50507.
- L-arginine [cytoplasm] + H+ [extracellular] => H+ [cytoplasm] + L-arginine [extracellular]. antiport: H+ vs L-arginine [e]<=>[c], encoded by KLMA_50233.
- H+ [extracellular] + L-arginine [extracellular] => H+ [cytoplasm] + L-arginine [cytoplasm]. symport: H+, L-arginine [e]=>[c], encoded by KLMA_10532.
- L-arginine [cytoplasm] + H+ [extracellular] => H+ [cytoplasm] + L-arginine [extracellular]. antiport: H+ vs L-arginine [e]<=>[c], encoded by KLMA_70354.
- H+ [extracellular] + L-arginine [extracellular] => H+ [cytoplasm] + L-arginine [cytoplasm]. symport: H+, L-arginine [e]=>[c], encoded by KLMA_10386.
- L-arginine [cytoplasm] + H+ [extracellular] => H+ [cytoplasm] + L-arginine [extracellular]. antiport: H+ vs L-arginine [e]<=>[c], encoded by KLMA_50433.
- H+ [extracellular] + L-arginine [extracellular] => H+ [cytoplasm] + L-arginine [cytoplasm]. symport: H+, L-arginine [e]=>[c], encoded by KLMA_70384.
- L-arginine [cytoplasm] + H+ [extracellular] => H+ [cytoplasm] + L-arginine [extracellular]. antiport: H+ vs L-arginine [e]<=>[c], encoded by KLMA_40096.
- H+ [extracellular] + L-arginine [extracellular] => H+ [cytoplasm] + L-arginine [cytoplasm]. symport: H+, L-arginine [e]=>[c], encoded by KLMA_80006.
- L-arginine [cytoplasm] + H+ [extracellular] => H+ [cytoplasm] + L-arginine [extracellular]. antiport: H+ vs L-arginine [e]<=>[c], encoded by KLMA_20544.
- H+ [extracellular] + L-arginine [extracellular] => H+ [cytoplasm] + L-arginine [cytoplasm]. symport: H+, L-arginine [e]=>[c], encoded by KLMA_80007.
- L-arginine [cytoplasm] + H+ [extracellular] => H+ [cytoplasm] + L-arginine [extracellular]. antiport: H+ vs L-arginine [e]<=>[c], encoded by KLMA_20151.
- H+ [extracellular] + L-arginine [extracellular] => H+ [cytoplasm] + L-arginine [cytoplasm]. symport: H+, L-arginine [e]=>[c], encoded by KLMA_10102.
- L-arginine [cytoplasm] + H+ [extracellular] => H+ [cytoplasm] + L-arginine [extracellular]. antiport: H+ vs L-arginine [e]<=>[c], encoded by KLMA_40084.
- H+ [extracellular] + L-arginine [extracellular] => H+ [cytoplasm] + L-arginine [cytoplasm]. symport: H+, L-arginine [e]=>[c], encoded by KLMA_70152.
- L-arginine [cytoplasm] + H+ [extracellular] => H+ [cytoplasm] + L-arginine [extracellular]. antiport: H+ vs L-arginine [e]<=>[c], encoded by KLMA_50139.
- H+ [extracellular] + L-arginine [extracellular] => H+ [cytoplasm] + L-arginine [cytoplasm]. symport: H+, L-arginine [e]=>[c], encoded by KLMA_80122.
- L-arginine [cytoplasm] + H+ [extracellular] => H+ [cytoplasm] + L-arginine [extracellular]. antiport: H+ vs L-arginine [e]<=>[c], encoded by KLMA_80068.
- H+ [extracellular] + L-arginine [extracellular] => H+ [cytoplasm] + L-arginine [cytoplasm]. symport: H+, L-arginine [e]=>[c], encoded by KLMA_40123.
- L-arginine [cytoplasm] + H+ [extracellular] => H+ [cytoplasm] + L-arginine [extracellular]. antiport: H+ vs L-arginine [e]<=>[c], encoded by KLMA_80174.
- H+ [extracellular] + L-arginine [extracellular] => H+ [cytoplasm] + L-arginine [cytoplasm]. symport: H+, L-arginine [e]=>[c], encoded by KLMA_10005.
- L-arginine [cytoplasm] + H+ [extracellular] => H+ [cytoplasm] + L-arginine [extracellular]. antiport: H+ vs L-arginine [e]<=>[c], encoded by KLMA_10789.
- H+ [extracellular] + L-arginine [extracellular] => H+ [cytoplasm] + L-arginine [cytoplasm]. symport: H+, L-arginine [e]=>[c], encoded by KLMA_20833.
- L-arginine [cytoplasm] + H+ [extracellular] => H+ [cytoplasm] + L-arginine [extracellular]. antiport: H+ vs L-arginine [e]<=>[c], encoded by KLMA_60531.
- H+ [extracellular] + L-arginine [extracellular] => H+ [cytoplasm] + L-arginine [cytoplasm]. symport: H+, L-arginine [e]=>[c], encoded by KLMA_50637.
- L-arginine [cytoplasm] + H+ [extracellular] => H+ [cytoplasm] + L-arginine [extracellular]. antiport: H+ vs L-arginine [e]<=>[c], encoded by KLMA_80071.
- L-arginine [extracellular] + L-lysine [extracellular] => L-arginine [cytoplasm] + L-lysine [cytoplasm]. symport: L-arginine, L-lysine [e]=>[c], encoded by KLMA_10169.
- L-arginine [cytoplasm] + H+ [extracellular] => H+ [cytoplasm] + L-arginine [extracellular]. antiport: H+ vs L-arginine [e]<=>[c], encoded by KLMA_10009.
- L-arginine [extracellular] + L-lysine [extracellular] => L-arginine [cytoplasm] + L-lysine [cytoplasm]. symport: L-arginine, L-lysine [e]=>[c], encoded by KLMA_10684.
- L-arginine [cytoplasm] + H+ [extracellular] => H+ [cytoplasm] + L-arginine [extracellular]. antiport: H+ vs L-arginine [e]<=>[c], encoded by KLMA_30001.
- agmatine [cytoplasm] + L-arginine [extracellular] => L-arginine [cytoplasm] + agmatine [extracellular]. antiport: agmatine vs L-arginine [e]<=>[c], encoded by KLMA_40123.
- L-arginine [cytoplasm] + H+ [extracellular] => H+ [cytoplasm] + L-arginine [extracellular]. antiport: H+ vs L-arginine [e]<=>[c], encoded by KLMA_50001.
- agmatine [cytoplasm] + L-arginine [extracellular] => L-arginine [cytoplasm] + agmatine [extracellular]. antiport: agmatine vs L-arginine [e]<=>[c], encoded by KLMA_10394.
- L-arginine [cytoplasm] + H+ [extracellular] => H+ [cytoplasm] + L-arginine [extracellular]. antiport: H+ vs L-arginine [e]<=>[c], encoded by KLMA_60558.
- agmatine [cytoplasm] + L-arginine [extracellular] => L-arginine [cytoplasm] + agmatine [extracellular]. antiport: agmatine vs L-arginine [e]<=>[c], encoded by KLMA_10071.
- L-arginine [cytoplasm] => L-arginine [extracellular]. diffusion: L-arginine [e]<=>[c], encoded by KLMA_70001.
- agmatine [cytoplasm] + L-arginine [extracellular] => L-arginine [cytoplasm] + agmatine [extracellular]. antiport: agmatine vs L-arginine [e]<=>[c], encoded by KLMA_80054.
- L-arginine [cytoplasm] => L-arginine [extracellular]. diffusion: L-arginine [e]<=>[c], encoded by KLMA_30276.
- agmatine [cytoplasm] + L-arginine [extracellular] => L-arginine [cytoplasm] + agmatine [extracellular]. antiport: agmatine vs L-arginine [e]<=>[c], encoded by KLMA_50232.
- L-arginine [cytoplasm] => L-arginine [extracellular]. diffusion: L-arginine [e]<=>[c], encoded by KLMA_20151.
- agmatine [cytoplasm] + L-arginine [extracellular] => L-arginine [cytoplasm] + agmatine [extracellular]. antiport: agmatine vs L-arginine [e]<=>[c], encoded by KLMA_10532.
- L-arginine [cytoplasm] => L-arginine [extracellular]. diffusion: L-arginine [e]<=>[c], encoded by KLMA_40084.
- H+ [cytoplasm] + L-arginine [extracellular] => L-arginine [cytoplasm] + H+ [extracellular]. antiport: H+ vs L-arginine [e]<=>[c], encoded by KLMA_70001.
- L-arginine [cytoplasm] => L-arginine [extracellular]. diffusion: L-arginine [e]<=>[c], encoded by KLMA_50139.
- H+ [cytoplasm] + L-arginine [extracellular] => L-arginine [cytoplasm] + H+ [extracellular]. antiport: H+ vs L-arginine [e]<=>[c], encoded by KLMA_60041.
- L-arginine [cytoplasm] => L-arginine [extracellular]. diffusion: L-arginine [e]<=>[c], encoded by KLMA_10519.
- H+ [cytoplasm] + L-arginine [extracellular] => L-arginine [cytoplasm] + H+ [extracellular]. antiport: H+ vs L-arginine [e]<=>[c], encoded by KLMA_20366.
- L-arginine [cytoplasm] => L-arginine [extracellular]. diffusion: L-arginine [e]<=>[c], encoded by KLMA_10008.
- H+ [cytoplasm] + L-arginine [extracellular] => L-arginine [cytoplasm] + H+ [extracellular]. antiport: H+ vs L-arginine [e]<=>[c], encoded by KLMA_30073.
- L-arginine [cytoplasm] => L-arginine [extracellular]. diffusion: L-arginine [e]<=>[c], encoded by KLMA_10010.
- H+ [cytoplasm] + L-arginine [extracellular] => L-arginine [cytoplasm] + H+ [extracellular]. antiport: H+ vs L-arginine [e]<=>[c], encoded by KLMA_80416.
- L-arginine [cytoplasm] => L-arginine [extracellular]. diffusion: L-arginine [e]<=>[c], encoded by KLMA_40087.
- H+ [cytoplasm] + L-arginine [extracellular] => L-arginine [cytoplasm] + H+ [extracellular]. antiport: H+ vs L-arginine [e]<=>[c], encoded by KLMA_30093.
- L-arginine [cytoplasm] => L-arginine [extracellular]. diffusion: L-arginine [e]<=>[c], encoded by KLMA_50065.
- H+ [cytoplasm] + L-arginine [extracellular] => L-arginine [cytoplasm] + H+ [extracellular]. antiport: H+ vs L-arginine [e]<=>[c], encoded by KLMA_20795.
- L-arginine [cytoplasm] => L-arginine [extracellular]. diffusion: L-arginine [e]<=>[c], encoded by KLMA_40627.
- H+ [cytoplasm] + L-arginine [extracellular] => L-arginine [cytoplasm] + H+ [extracellular]. antiport: H+ vs L-arginine [e]<=>[c], encoded by KLMA_20485.
- L-arginine [cytoplasm] => L-arginine [extracellular]. diffusion: L-arginine [e]<=>[c], encoded by KLMA_30001.
- H+ [cytoplasm] + L-arginine [extracellular] => L-arginine [cytoplasm] + H+ [extracellular]. antiport: H+ vs L-arginine [e]<=>[c], encoded by KLMA_20592.
- L-arginine [cytoplasm] => L-arginine [extracellular]. diffusion: L-arginine [e]<=>[c], encoded by KLMA_50001.
- H+ [cytoplasm] + L-arginine [extracellular] => L-arginine [cytoplasm] + H+ [extracellular]. antiport: H+ vs L-arginine [e]<=>[c], encoded by KLMA_50233.
- L-arginine [cytoplasm] => L-arginine [extracellular]. diffusion: L-arginine [e]<=>[c], encoded by KLMA_60558.
- H+ [cytoplasm] + L-arginine [extracellular] => L-arginine [cytoplasm] + H+ [extracellular]. antiport: H+ vs L-arginine [e]<=>[c], encoded by KLMA_70354.
- H+ [cytoplasm] + L-arginine [extracellular] => L-arginine [cytoplasm] + H+ [extracellular]. antiport: H+ vs L-arginine [e]<=>[c], encoded by KLMA_50433.
- H+ [cytoplasm] + L-arginine [extracellular] => L-arginine [cytoplasm] + H+ [extracellular]. antiport: H+ vs L-arginine [e]<=>[c], encoded by KLMA_40096.
- H+ [cytoplasm] + L-arginine [extracellular] => L-arginine [cytoplasm] + H+ [extracellular]. antiport: H+ vs L-arginine [e]<=>[c], encoded by KLMA_20544.
- H+ [cytoplasm] + L-arginine [extracellular] => L-arginine [cytoplasm] + H+ [extracellular]. antiport: H+ vs L-arginine [e]<=>[c], encoded by KLMA_20151.
- H+ [cytoplasm] + L-arginine [extracellular] => L-arginine [cytoplasm] + H+ [extracellular]. antiport: H+ vs L-arginine [e]<=>[c], encoded by KLMA_40084.
- H+ [cytoplasm] + L-arginine [extracellular] => L-arginine [cytoplasm] + H+ [extracellular]. antiport: H+ vs L-arginine [e]<=>[c], encoded by KLMA_50139.
- H+ [cytoplasm] + L-arginine [extracellular] => L-arginine [cytoplasm] + H+ [extracellular]. antiport: H+ vs L-arginine [e]<=>[c], encoded by KLMA_80068.
- H+ [cytoplasm] + L-arginine [extracellular] => L-arginine [cytoplasm] + H+ [extracellular]. antiport: H+ vs L-arginine [e]<=>[c], encoded by KLMA_80174.
- H+ [cytoplasm] + L-arginine [extracellular] => L-arginine [cytoplasm] + H+ [extracellular]. antiport: H+ vs L-arginine [e]<=>[c], encoded by KLMA_10789.
- H+ [cytoplasm] + L-arginine [extracellular] => L-arginine [cytoplasm] + H+ [extracellular]. antiport: H+ vs L-arginine [e]<=>[c], encoded by KLMA_60531.
- H+ [cytoplasm] + L-arginine [extracellular] => L-arginine [cytoplasm] + H+ [extracellular]. antiport: H+ vs L-arginine [e]<=>[c], encoded by KLMA_80071.
- H+ [cytoplasm] + L-arginine [extracellular] => L-arginine [cytoplasm] + H+ [extracellular]. antiport: H+ vs L-arginine [e]<=>[c], encoded by KLMA_10009.
- H+ [cytoplasm] + L-arginine [extracellular] => L-arginine [cytoplasm] + H+ [extracellular]. antiport: H+ vs L-arginine [e]<=>[c], encoded by KLMA_30001.
- H+ [cytoplasm] + L-arginine [extracellular] => L-arginine [cytoplasm] + H+ [extracellular]. antiport: H+ vs L-arginine [e]<=>[c], encoded by KLMA_50001.
- H+ [cytoplasm] + L-arginine [extracellular] => L-arginine [cytoplasm] + H+ [extracellular]. antiport: H+ vs L-arginine [e]<=>[c], encoded by KLMA_60558.
- L-arginine [extracellular] => L-arginine [cytoplasm]. diffusion: L-arginine [e]<=>[c], encoded by KLMA_70001.
- L-arginine [extracellular] => L-arginine [cytoplasm]. diffusion: L-arginine [e]<=>[c], encoded by KLMA_30276.
- L-arginine [extracellular] => L-arginine [cytoplasm]. diffusion: L-arginine [e]<=>[c], encoded by KLMA_20151.
- L-arginine [extracellular] => L-arginine [cytoplasm]. diffusion: L-arginine [e]<=>[c], encoded by KLMA_40084.
- L-arginine [extracellular] => L-arginine [cytoplasm]. diffusion: L-arginine [e]<=>[c], encoded by KLMA_50139.
- L-arginine [extracellular] => L-arginine [cytoplasm]. diffusion: L-arginine [e]<=>[c], encoded by KLMA_10519.
- L-arginine [extracellular] => L-arginine [cytoplasm]. diffusion: L-arginine [e]<=>[c], encoded by KLMA_10008.
- L-arginine [extracellular] => L-arginine [cytoplasm]. diffusion: L-arginine [e]<=>[c], encoded by KLMA_10010.
- L-arginine [extracellular] => L-arginine [cytoplasm]. diffusion: L-arginine [e]<=>[c], encoded by KLMA_40087.
- L-arginine [extracellular] => L-arginine [cytoplasm]. diffusion: L-arginine [e]<=>[c], encoded by KLMA_50065.
- L-arginine [extracellular] => L-arginine [cytoplasm]. diffusion: L-arginine [e]<=>[c], encoded by KLMA_40627.
- L-arginine [extracellular] => L-arginine [cytoplasm]. diffusion: L-arginine [e]<=>[c], encoded by KLMA_30001.
- L-arginine [extracellular] => L-arginine [cytoplasm]. diffusion: L-arginine [e]<=>[c], encoded by KLMA_50001.
- L-arginine [extracellular] => L-arginine [cytoplasm]. diffusion: L-arginine [e]<=>[c], encoded by KLMA_60558.
- D-arginine [cytoplasm] + agmatine [extracellular] => agmatine [cytoplasm] + D-arginine [extracellular]. antiport: agmatine vs D-arginine [e]<=>[c], encoded by KLMA_40123.
- agmatine [cytoplasm] + D-arginine [extracellular] => D-arginine [cytoplasm] + agmatine [extracellular]. antiport: agmatine vs D-arginine [e]<=>[c], encoded by KLMA_40123.
- D-arginine [cytoplasm] + agmatine [extracellular] => agmatine [cytoplasm] + D-arginine [extracellular]. antiport: agmatine vs D-arginine [e]<=>[c], encoded by KLMA_10394.
- agmatine [cytoplasm] + D-arginine [extracellular] => D-arginine [cytoplasm] + agmatine [extracellular]. antiport: agmatine vs D-arginine [e]<=>[c], encoded by KLMA_10394.
- D-arginine [cytoplasm] + agmatine [extracellular] => agmatine [cytoplasm] + D-arginine [extracellular]. antiport: agmatine vs D-arginine [e]<=>[c], encoded by KLMA_10071.
- agmatine [cytoplasm] + D-arginine [extracellular] => D-arginine [cytoplasm] + agmatine [extracellular]. antiport: agmatine vs D-arginine [e]<=>[c], encoded by KLMA_10071.
- D-arginine [cytoplasm] + agmatine [extracellular] => agmatine [cytoplasm] + D-arginine [extracellular]. antiport: agmatine vs D-arginine [e]<=>[c], encoded by KLMA_80054.
- agmatine [cytoplasm] + D-arginine [extracellular] => D-arginine [cytoplasm] + agmatine [extracellular]. antiport: agmatine vs D-arginine [e]<=>[c], encoded by KLMA_80054.
- D-arginine [cytoplasm] + agmatine [extracellular] => agmatine [cytoplasm] + D-arginine [extracellular]. antiport: agmatine vs D-arginine [e]<=>[c], encoded by KLMA_50232.
- agmatine [cytoplasm] + D-arginine [extracellular] => D-arginine [cytoplasm] + agmatine [extracellular]. antiport: agmatine vs D-arginine [e]<=>[c], encoded by KLMA_50232.
- D-arginine [cytoplasm] + agmatine [extracellular] => agmatine [cytoplasm] + D-arginine [extracellular]. antiport: agmatine vs D-arginine [e]<=>[c], encoded by KLMA_10532.
- agmatine [cytoplasm] + D-arginine [extracellular] => D-arginine [cytoplasm] + agmatine [extracellular]. antiport: agmatine vs D-arginine [e]<=>[c], encoded by KLMA_10532.
- H+ [cytoplasm] + agmatine [extracellular] => H+ [extracellular] + agmatine [cytoplasm]. antiport: agmatine vs H+ [e]=>[c], encoded by KLMA_20580.
- H+ [extracellular] + agmatine [cytoplasm] => H+ [cytoplasm] + agmatine [extracellular]. antiport: agmatine vs H+ [e]=>[c], encoded by KLMA_20580.
- H+ [extracellular] + D-arginine [cytoplasm] => H+ [cytoplasm] + D-arginine [extracellular]. antiport: D-arginine vs H+ [e]<=>[c], encoded by KLMA_70354.
- H+ [extracellular] + D-arginine [extracellular] => H+ [cytoplasm] + D-arginine [cytoplasm]. symport: D-arginine, H+ [e]=>[c], encoded by KLMA_50040.
- H+ [extracellular] + D-arginine [cytoplasm] => H+ [cytoplasm] + D-arginine [extracellular]. antiport: D-arginine vs H+ [e]<=>[c], encoded by KLMA_60531.
- H+ [extracellular] + D-arginine [extracellular] => H+ [cytoplasm] + D-arginine [cytoplasm]. symport: D-arginine, H+ [e]=>[c], encoded by KLMA_10071.
- H+ [extracellular] + D-arginine [cytoplasm] => H+ [cytoplasm] + D-arginine [extracellular]. antiport: D-arginine vs H+ [e]<=>[c], encoded by KLMA_60041.
- H+ [extracellular] + D-arginine [extracellular] => H+ [cytoplasm] + D-arginine [cytoplasm]. symport: D-arginine, H+ [e]=>[c], encoded by KLMA_80054.
- H+ [extracellular] + D-arginine [cytoplasm] => H+ [cytoplasm] + D-arginine [extracellular]. antiport: D-arginine vs H+ [e]<=>[c], encoded by KLMA_30093.
- H+ [extracellular] + D-arginine [extracellular] => H+ [cytoplasm] + D-arginine [cytoplasm]. symport: D-arginine, H+ [e]=>[c], encoded by KLMA_30509.
- H+ [extracellular] + D-arginine [cytoplasm] => H+ [cytoplasm] + D-arginine [extracellular]. antiport: D-arginine vs H+ [e]<=>[c], encoded by KLMA_20795.
- H+ [extracellular] + D-arginine [extracellular] => H+ [cytoplasm] + D-arginine [cytoplasm]. symport: D-arginine, H+ [e]=>[c], encoded by KLMA_10107.
- H+ [extracellular] + D-arginine [cytoplasm] => H+ [cytoplasm] + D-arginine [extracellular]. antiport: D-arginine vs H+ [e]<=>[c], encoded by KLMA_20485.
- H+ [extracellular] + D-arginine [extracellular] => H+ [cytoplasm] + D-arginine [cytoplasm]. symport: D-arginine, H+ [e]=>[c], encoded by KLMA_30073.
- H+ [extracellular] + D-arginine [cytoplasm] => H+ [cytoplasm] + D-arginine [extracellular]. antiport: D-arginine vs H+ [e]<=>[c], encoded by KLMA_20592.
- H+ [extracellular] + D-arginine [extracellular] => H+ [cytoplasm] + D-arginine [cytoplasm]. symport: D-arginine, H+ [e]=>[c], encoded by KLMA_30017.
- H+ [extracellular] + D-arginine [cytoplasm] => H+ [cytoplasm] + D-arginine [extracellular]. antiport: D-arginine vs H+ [e]<=>[c], encoded by KLMA_50433.
- H+ [extracellular] + D-arginine [extracellular] => H+ [cytoplasm] + D-arginine [cytoplasm]. symport: D-arginine, H+ [e]=>[c], encoded by KLMA_60221.
- H+ [extracellular] + D-arginine [cytoplasm] => H+ [cytoplasm] + D-arginine [extracellular]. antiport: D-arginine vs H+ [e]<=>[c], encoded by KLMA_80068.
- H+ [extracellular] + D-arginine [extracellular] => H+ [cytoplasm] + D-arginine [cytoplasm]. symport: D-arginine, H+ [e]=>[c], encoded by KLMA_50232.
- D-arginine [cytoplasm] => D-arginine [extracellular]. diffusion: D-arginine [e]<=>[c], encoded by KLMA_70001.
- H+ [extracellular] + D-arginine [extracellular] => H+ [cytoplasm] + D-arginine [cytoplasm]. symport: D-arginine, H+ [e]=>[c], encoded by KLMA_30352.
- D-arginine [cytoplasm] => D-arginine [extracellular]. diffusion: D-arginine [e]<=>[c], encoded by KLMA_30276.
- H+ [extracellular] + D-arginine [extracellular] => H+ [cytoplasm] + D-arginine [cytoplasm]. symport: D-arginine, H+ [e]=>[c], encoded by KLMA_50507.
- D-arginine [cytoplasm] => D-arginine [extracellular]. diffusion: D-arginine [e]<=>[c], encoded by KLMA_20151.
- H+ [extracellular] + D-arginine [extracellular] => H+ [cytoplasm] + D-arginine [cytoplasm]. symport: D-arginine, H+ [e]=>[c], encoded by KLMA_70214.
- D-arginine [cytoplasm] => D-arginine [extracellular]. diffusion: D-arginine [e]<=>[c], encoded by KLMA_40084.
- H+ [extracellular] + D-arginine [extracellular] => H+ [cytoplasm] + D-arginine [cytoplasm]. symport: D-arginine, H+ [e]=>[c], encoded by KLMA_10532.
- D-arginine [cytoplasm] => D-arginine [extracellular]. diffusion: D-arginine [e]<=>[c], encoded by KLMA_50139.
- H+ [extracellular] + D-arginine [extracellular] => H+ [cytoplasm] + D-arginine [cytoplasm]. symport: D-arginine, H+ [e]=>[c], encoded by KLMA_10386.
- D-arginine [cytoplasm] => D-arginine [extracellular]. diffusion: D-arginine [e]<=>[c], encoded by KLMA_10519.
- H+ [extracellular] + D-arginine [extracellular] => H+ [cytoplasm] + D-arginine [cytoplasm]. symport: D-arginine, H+ [e]=>[c], encoded by KLMA_70384.
- D-arginine [cytoplasm] => D-arginine [extracellular]. diffusion: D-arginine [e]<=>[c], encoded by KLMA_10008.
- H+ [extracellular] + D-arginine [extracellular] => H+ [cytoplasm] + D-arginine [cytoplasm]. symport: D-arginine, H+ [e]=>[c], encoded by KLMA_80006.
- D-arginine [cytoplasm] => D-arginine [extracellular]. diffusion: D-arginine [e]<=>[c], encoded by KLMA_10010.
- H+ [extracellular] + D-arginine [extracellular] => H+ [cytoplasm] + D-arginine [cytoplasm]. symport: D-arginine, H+ [e]=>[c], encoded by KLMA_80007.
- D-arginine [cytoplasm] => D-arginine [extracellular]. diffusion: D-arginine [e]<=>[c], encoded by KLMA_40087.
- H+ [extracellular] + D-arginine [extracellular] => H+ [cytoplasm] + D-arginine [cytoplasm]. symport: D-arginine, H+ [e]=>[c], encoded by KLMA_40123.
- D-arginine [cytoplasm] => D-arginine [extracellular]. diffusion: D-arginine [e]<=>[c], encoded by KLMA_50065.
- H+ [extracellular] + D-arginine [extracellular] => H+ [cytoplasm] + D-arginine [cytoplasm]. symport: D-arginine, H+ [e]=>[c], encoded by KLMA_10005.
- D-arginine [cytoplasm] => D-arginine [extracellular]. diffusion: D-arginine [e]<=>[c], encoded by KLMA_40627.
- H+ [extracellular] + D-arginine [extracellular] => H+ [cytoplasm] + D-arginine [cytoplasm]. symport: D-arginine, H+ [e]=>[c], encoded by KLMA_20833.
- D-arginine [cytoplasm] => D-arginine [extracellular]. diffusion: D-arginine [e]<=>[c], encoded by KLMA_30001.
- H+ [extracellular] + D-arginine [extracellular] => H+ [cytoplasm] + D-arginine [cytoplasm]. symport: D-arginine, H+ [e]=>[c], encoded by KLMA_50637.
- D-arginine [cytoplasm] => D-arginine [extracellular]. diffusion: D-arginine [e]<=>[c], encoded by KLMA_50001.
- H+ [extracellular] + D-arginine [extracellular] => H+ [cytoplasm] + D-arginine [cytoplasm]. symport: D-arginine, H+ [e]=>[c], encoded by KLMA_10106.
- D-arginine [cytoplasm] => D-arginine [extracellular]. diffusion: D-arginine [e]<=>[c], encoded by KLMA_60558.
- H+ [extracellular] + D-arginine [extracellular] => H+ [cytoplasm] + D-arginine [cytoplasm]. symport: D-arginine, H+ [e]=>[c], encoded by KLMA_60074.
- H+ [extracellular] + D-arginine [extracellular] => H+ [cytoplasm] + D-arginine [cytoplasm]. symport: D-arginine, H+ [e]=>[c], encoded by KLMA_10394.
- L-lysine [extracellular] + D-arginine [extracellular] => L-lysine [cytoplasm] + D-arginine [cytoplasm]. symport: D-arginine, L-lysine [e]=>[c], encoded by KLMA_10169.
- ATP [cytoplasm] + H2O [cytoplasm] + L-lysine [cytoplasm] => H+ [cytoplasm] + ADP [cytoplasm] + phosphate [cytoplasm] + L-lysine [extracellular]. active diffusion: L-lysine [c]=>[e], encoded by KLMA_20471.
- ATP [cytoplasm] + H2O [cytoplasm] + L-lysine [extracellular] => H+ [cytoplasm] + ADP [cytoplasm] + phosphate [cytoplasm] + L-lysine [cytoplasm]. active diffusion: L-lysine [e]=>[c], encoded by KLMA_10655.
- ATP [cytoplasm] + H2O [cytoplasm] + L-lysine [cytoplasm] => H+ [cytoplasm] + ADP [cytoplasm] + phosphate [cytoplasm] + L-lysine [extracellular]. active diffusion: L-lysine [c]=>[e], encoded by KLMA_10655.
- ATP [cytoplasm] + H2O [cytoplasm] + L-lysine [extracellular] => H+ [cytoplasm] + ADP [cytoplasm] + phosphate [cytoplasm] + L-lysine [cytoplasm]. active diffusion: L-lysine [e]=>[c], encoded by KLMA_40244.
- ATP [cytoplasm] + H2O [cytoplasm] + L-lysine [cytoplasm] => H+ [cytoplasm] + ADP [cytoplasm] + phosphate [cytoplasm] + L-lysine [extracellular]. active diffusion: L-lysine [c]=>[e], encoded by KLMA_40244.
- ATP [cytoplasm] + H2O [cytoplasm] + L-lysine [extracellular] => H+ [cytoplasm] + ADP [cytoplasm] + phosphate [cytoplasm] + L-lysine [cytoplasm]. active diffusion: L-lysine [e]=>[c], encoded by KLMA_40245.
- ATP [cytoplasm] + H2O [cytoplasm] + L-lysine [cytoplasm] => H+ [cytoplasm] + ADP [cytoplasm] + phosphate [cytoplasm] + L-lysine [extracellular]. active diffusion: L-lysine [c]=>[e], encoded by KLMA_40245.
- ATP [cytoplasm] + H2O [cytoplasm] + L-lysine [extracellular] => H+ [cytoplasm] + ADP [cytoplasm] + phosphate [cytoplasm] + L-lysine [cytoplasm]. active diffusion: L-lysine [e]=>[c], encoded by KLMA_10653.
- ATP [cytoplasm] + H2O [cytoplasm] + L-lysine [cytoplasm] => H+ [cytoplasm] + ADP [cytoplasm] + phosphate [cytoplasm] + L-lysine [extracellular]. active diffusion: L-lysine [c]=>[e], encoded by KLMA_10653.
- L-lysine [extracellular] + D-arginine [extracellular] => L-lysine [cytoplasm] + D-arginine [cytoplasm]. symport: D-arginine, L-lysine [e]=>[c], encoded by KLMA_10684.
- H+ [extracellular] + L-lysine [cytoplasm] => H+ [cytoplasm] + L-lysine [extracellular]. antiport: H+ vs L-lysine [e]<=>[c], encoded by KLMA_10009.
- H+ [extracellular] + L-lysine [extracellular] => H+ [cytoplasm] + L-lysine [cytoplasm]. symport: H+, L-lysine [e]=>[c], encoded by KLMA_50040.
- H+ [extracellular] + L-lysine [cytoplasm] => H+ [cytoplasm] + L-lysine [extracellular]. antiport: H+ vs L-lysine [e]<=>[c], encoded by KLMA_30001.
- H+ [extracellular] + L-lysine [extracellular] => H+ [cytoplasm] + L-lysine [cytoplasm]. symport: H+, L-lysine [e]=>[c], encoded by KLMA_10106.
- H+ [extracellular] + L-lysine [cytoplasm] => H+ [cytoplasm] + L-lysine [extracellular]. antiport: H+ vs L-lysine [e]<=>[c], encoded by KLMA_50001.
- H+ [extracellular] + L-lysine [extracellular] => H+ [cytoplasm] + L-lysine [cytoplasm]. symport: H+, L-lysine [e]=>[c], encoded by KLMA_60074.
- H+ [extracellular] + L-lysine [cytoplasm] => H+ [cytoplasm] + L-lysine [extracellular]. antiport: H+ vs L-lysine [e]<=>[c], encoded by KLMA_60558.
- H+ [extracellular] + L-lysine [extracellular] => H+ [cytoplasm] + L-lysine [cytoplasm]. symport: H+, L-lysine [e]=>[c], encoded by KLMA_10394.
- H+ [extracellular] + L-lysine [cytoplasm] => H+ [cytoplasm] + L-lysine [extracellular]. antiport: H+ vs L-lysine [e]<=>[c], encoded by KLMA_70001.
- H+ [extracellular] + L-lysine [extracellular] => H+ [cytoplasm] + L-lysine [cytoplasm]. symport: H+, L-lysine [e]=>[c], encoded by KLMA_10071.
- H+ [extracellular] + L-lysine [cytoplasm] => H+ [cytoplasm] + L-lysine [extracellular]. antiport: H+ vs L-lysine [e]<=>[c], encoded by KLMA_60041.
- H+ [extracellular] + L-lysine [extracellular] => H+ [cytoplasm] + L-lysine [cytoplasm]. symport: H+, L-lysine [e]=>[c], encoded by KLMA_80054.
- H+ [extracellular] + L-lysine [cytoplasm] => H+ [cytoplasm] + L-lysine [extracellular]. antiport: H+ vs L-lysine [e]<=>[c], encoded by KLMA_20366.
- H+ [extracellular] + L-lysine [extracellular] => H+ [cytoplasm] + L-lysine [cytoplasm]. symport: H+, L-lysine [e]=>[c], encoded by KLMA_30509.
- H+ [extracellular] + L-lysine [cytoplasm] => H+ [cytoplasm] + L-lysine [extracellular]. antiport: H+ vs L-lysine [e]<=>[c], encoded by KLMA_30073.
- H+ [extracellular] + L-lysine [extracellular] => H+ [cytoplasm] + L-lysine [cytoplasm]. symport: H+, L-lysine [e]=>[c], encoded by KLMA_10107.
- H+ [extracellular] + L-lysine [cytoplasm] => H+ [cytoplasm] + L-lysine [extracellular]. antiport: H+ vs L-lysine [e]<=>[c], encoded by KLMA_30093.
- H+ [extracellular] + L-lysine [extracellular] => H+ [cytoplasm] + L-lysine [cytoplasm]. symport: H+, L-lysine [e]=>[c], encoded by KLMA_20366.
- H+ [extracellular] + L-lysine [cytoplasm] => H+ [cytoplasm] + L-lysine [extracellular]. antiport: H+ vs L-lysine [e]<=>[c], encoded by KLMA_20795.
- H+ [extracellular] + L-lysine [extracellular] => H+ [cytoplasm] + L-lysine [cytoplasm]. symport: H+, L-lysine [e]=>[c], encoded by KLMA_30073.
- H+ [extracellular] + L-lysine [cytoplasm] => H+ [cytoplasm] + L-lysine [extracellular]. antiport: H+ vs L-lysine [e]<=>[c], encoded by KLMA_70354.
- H+ [extracellular] + L-lysine [extracellular] => H+ [cytoplasm] + L-lysine [cytoplasm]. symport: H+, L-lysine [e]=>[c], encoded by KLMA_80416.
- H+ [extracellular] + L-lysine [cytoplasm] => H+ [cytoplasm] + L-lysine [extracellular]. antiport: H+ vs L-lysine [e]<=>[c], encoded by KLMA_20485.
- H+ [extracellular] + L-lysine [extracellular] => H+ [cytoplasm] + L-lysine [cytoplasm]. symport: H+, L-lysine [e]=>[c], encoded by KLMA_70214.
- H+ [extracellular] + L-lysine [cytoplasm] => H+ [cytoplasm] + L-lysine [extracellular]. antiport: H+ vs L-lysine [e]<=>[c], encoded by KLMA_20592.
- H+ [extracellular] + L-lysine [extracellular] => H+ [cytoplasm] + L-lysine [cytoplasm]. symport: H+, L-lysine [e]=>[c], encoded by KLMA_30017.
- H+ [extracellular] + L-lysine [cytoplasm] => H+ [cytoplasm] + L-lysine [extracellular]. antiport: H+ vs L-lysine [e]<=>[c], encoded by KLMA_50233.
- H+ [extracellular] + L-lysine [extracellular] => H+ [cytoplasm] + L-lysine [cytoplasm]. symport: H+, L-lysine [e]=>[c], encoded by KLMA_60221.
- H+ [extracellular] + L-lysine [cytoplasm] => H+ [cytoplasm] + L-lysine [extracellular]. antiport: H+ vs L-lysine [e]<=>[c], encoded by KLMA_50232.
- H+ [extracellular] + L-lysine [extracellular] => H+ [cytoplasm] + L-lysine [cytoplasm]. symport: H+, L-lysine [e]=>[c], encoded by KLMA_50232.
- H+ [extracellular] + L-lysine [cytoplasm] => H+ [cytoplasm] + L-lysine [extracellular]. antiport: H+ vs L-lysine [e]<=>[c], encoded by KLMA_10532.
- H+ [extracellular] + L-lysine [extracellular] => H+ [cytoplasm] + L-lysine [cytoplasm]. symport: H+, L-lysine [e]=>[c], encoded by KLMA_30352.
- H+ [extracellular] + L-lysine [cytoplasm] => H+ [cytoplasm] + L-lysine [extracellular]. antiport: H+ vs L-lysine [e]<=>[c], encoded by KLMA_50433.
- H+ [extracellular] + L-lysine [extracellular] => H+ [cytoplasm] + L-lysine [cytoplasm]. symport: H+, L-lysine [e]=>[c], encoded by KLMA_50507.
- H+ [extracellular] + L-lysine [cytoplasm] => H+ [cytoplasm] + L-lysine [extracellular]. antiport: H+ vs L-lysine [e]<=>[c], encoded by KLMA_40096.
- H+ [extracellular] + L-lysine [extracellular] => H+ [cytoplasm] + L-lysine [cytoplasm]. symport: H+, L-lysine [e]=>[c], encoded by KLMA_10532.
- H+ [extracellular] + L-lysine [cytoplasm] => H+ [cytoplasm] + L-lysine [extracellular]. antiport: H+ vs L-lysine [e]<=>[c], encoded by KLMA_20544.
- H+ [extracellular] + L-lysine [extracellular] => H+ [cytoplasm] + L-lysine [cytoplasm]. symport: H+, L-lysine [e]=>[c], encoded by KLMA_10386.
- H+ [extracellular] + L-lysine [cytoplasm] => H+ [cytoplasm] + L-lysine [extracellular]. antiport: H+ vs L-lysine [e]<=>[c], encoded by KLMA_20151.
- H+ [extracellular] + L-lysine [extracellular] => H+ [cytoplasm] + L-lysine [cytoplasm]. symport: H+, L-lysine [e]=>[c], encoded by KLMA_70384.
- H+ [extracellular] + L-lysine [cytoplasm] => H+ [cytoplasm] + L-lysine [extracellular]. antiport: H+ vs L-lysine [e]<=>[c], encoded by KLMA_40084.
- H+ [extracellular] + L-lysine [extracellular] => H+ [cytoplasm] + L-lysine [cytoplasm]. symport: H+, L-lysine [e]=>[c], encoded by KLMA_80006.
- H+ [extracellular] + L-lysine [cytoplasm] => H+ [cytoplasm] + L-lysine [extracellular]. antiport: H+ vs L-lysine [e]<=>[c], encoded by KLMA_80174.
- H+ [extracellular] + L-lysine [extracellular] => H+ [cytoplasm] + L-lysine [cytoplasm]. symport: H+, L-lysine [e]=>[c], encoded by KLMA_80007.
- H+ [extracellular] + L-lysine [cytoplasm] => H+ [cytoplasm] + L-lysine [extracellular]. antiport: H+ vs L-lysine [e]<=>[c], encoded by KLMA_50139.
- H+ [extracellular] + L-lysine [extracellular] => H+ [cytoplasm] + L-lysine [cytoplasm]. symport: H+, L-lysine [e]=>[c], encoded by KLMA_10102.
- H+ [extracellular] + L-lysine [cytoplasm] => H+ [cytoplasm] + L-lysine [extracellular]. antiport: H+ vs L-lysine [e]<=>[c], encoded by KLMA_80068.
- H+ [extracellular] + L-lysine [extracellular] => H+ [cytoplasm] + L-lysine [cytoplasm]. symport: H+, L-lysine [e]=>[c], encoded by KLMA_60557.
- H+ [extracellular] + L-lysine [cytoplasm] => H+ [cytoplasm] + L-lysine [extracellular]. antiport: H+ vs L-lysine [e]<=>[c], encoded by KLMA_40123.
- H+ [extracellular] + L-lysine [extracellular] => H+ [cytoplasm] + L-lysine [cytoplasm]. symport: H+, L-lysine [e]=>[c], encoded by KLMA_70152.
- H+ [extracellular] + L-lysine [cytoplasm] => H+ [cytoplasm] + L-lysine [extracellular]. antiport: H+ vs L-lysine [e]<=>[c], encoded by KLMA_60074.
- H+ [extracellular] + L-lysine [extracellular] => H+ [cytoplasm] + L-lysine [cytoplasm]. symport: H+, L-lysine [e]=>[c], encoded by KLMA_80122.
- H+ [extracellular] + L-lysine [cytoplasm] => H+ [cytoplasm] + L-lysine [extracellular]. antiport: H+ vs L-lysine [e]<=>[c], encoded by KLMA_10789.
- H+ [extracellular] + L-lysine [extracellular] => H+ [cytoplasm] + L-lysine [cytoplasm]. symport: H+, L-lysine [e]=>[c], encoded by KLMA_40123.
- H+ [extracellular] + L-lysine [cytoplasm] => H+ [cytoplasm] + L-lysine [extracellular]. antiport: H+ vs L-lysine [e]<=>[c], encoded by KLMA_10394.
- H+ [extracellular] + L-lysine [extracellular] => H+ [cytoplasm] + L-lysine [cytoplasm]. symport: H+, L-lysine [e]=>[c], encoded by KLMA_10005.
- H+ [extracellular] + L-lysine [cytoplasm] => H+ [cytoplasm] + L-lysine [extracellular]. antiport: H+ vs L-lysine [e]<=>[c], encoded by KLMA_10071.
- H+ [extracellular] + L-lysine [extracellular] => H+ [cytoplasm] + L-lysine [cytoplasm]. symport: H+, L-lysine [e]=>[c], encoded by KLMA_20833.
- H+ [extracellular] + L-lysine [cytoplasm] => H+ [cytoplasm] + L-lysine [extracellular]. antiport: H+ vs L-lysine [e]<=>[c], encoded by KLMA_80054.
- H+ [extracellular] + L-lysine [extracellular] => H+ [cytoplasm] + L-lysine [cytoplasm]. symport: H+, L-lysine [e]=>[c], encoded by KLMA_50637.
- H+ [extracellular] + L-lysine [cytoplasm] => H+ [cytoplasm] + L-lysine [extracellular]. antiport: H+ vs L-lysine [e]<=>[c], encoded by KLMA_80071.
- H+ [cytoplasm] + L-lysine [extracellular] => H+ [extracellular] + L-lysine [cytoplasm]. antiport: H+ vs L-lysine [e]<=>[c], encoded by KLMA_10009.
- L-lysine [cytoplasm] => L-lysine [extracellular]. diffusion: L-lysine [e]<=>[c], encoded by KLMA_30276.
- H+ [cytoplasm] + L-lysine [extracellular] => H+ [extracellular] + L-lysine [cytoplasm]. antiport: H+ vs L-lysine [e]<=>[c], encoded by KLMA_30001.
- L-lysine [cytoplasm] => L-lysine [extracellular]. diffusion: L-lysine [e]<=>[c], encoded by KLMA_20151.
- H+ [cytoplasm] + L-lysine [extracellular] => H+ [extracellular] + L-lysine [cytoplasm]. antiport: H+ vs L-lysine [e]<=>[c], encoded by KLMA_50001.
- L-lysine [cytoplasm] => L-lysine [extracellular]. diffusion: L-lysine [e]<=>[c], encoded by KLMA_40084.
- H+ [cytoplasm] + L-lysine [extracellular] => H+ [extracellular] + L-lysine [cytoplasm]. antiport: H+ vs L-lysine [e]<=>[c], encoded by KLMA_60558.
- L-lysine [cytoplasm] => L-lysine [extracellular]. diffusion: L-lysine [e]<=>[c], encoded by KLMA_50139.
- H+ [cytoplasm] + L-lysine [extracellular] => H+ [extracellular] + L-lysine [cytoplasm]. antiport: H+ vs L-lysine [e]<=>[c], encoded by KLMA_70001.
- L-lysine [cytoplasm] => L-lysine [extracellular]. diffusion: L-lysine [e]<=>[c], encoded by KLMA_10519.
- H+ [cytoplasm] + L-lysine [extracellular] => H+ [extracellular] + L-lysine [cytoplasm]. antiport: H+ vs L-lysine [e]<=>[c], encoded by KLMA_60041.
- L-lysine [cytoplasm] => L-lysine [extracellular]. diffusion: L-lysine [e]<=>[c], encoded by KLMA_10008.
- H+ [cytoplasm] + L-lysine [extracellular] => H+ [extracellular] + L-lysine [cytoplasm]. antiport: H+ vs L-lysine [e]<=>[c], encoded by KLMA_20366.
- L-lysine [cytoplasm] => L-lysine [extracellular]. diffusion: L-lysine [e]<=>[c], encoded by KLMA_10010.
- H+ [cytoplasm] + L-lysine [extracellular] => H+ [extracellular] + L-lysine [cytoplasm]. antiport: H+ vs L-lysine [e]<=>[c], encoded by KLMA_30073.
- L-lysine [cytoplasm] => L-lysine [extracellular]. diffusion: L-lysine [e]<=>[c], encoded by KLMA_40087.
- H+ [cytoplasm] + L-lysine [extracellular] => H+ [extracellular] + L-lysine [cytoplasm]. antiport: H+ vs L-lysine [e]<=>[c], encoded by KLMA_30093.